A KEGG organism pathway
Organism: Persicimonas caeni (Prokaryotes > Bacteria > Deltaproteobacteria > Persicimonas)
Genes are placed on KEGG's reference pathway by orthology. The organism may not use every step.

Reaction sequence 1:
(1) D-Fructose 6-phosphate => D-Glucosamine 6-phosphate. L-Glutamine + D-Fructose 6-phosphate <=> L-Glutamate + D-Glucosamine 6-phosphate (R00768, EC 2.6.1.16). Catalysed by glutamine---fructose-6-phosphate transaminase (isomerizing): glmS (FRD00_15145).
(2) D-Glucosamine 6-phosphate => alpha-D-Glucosamine 1-phosphate. alpha-D-Glucosamine 1-phosphate <=> D-Glucosamine 6-phosphate (R02060, EC 5.4.2.10). Catalysed by phosphoglucosamine mutase: FRD00_03470.
(3) alpha-D-Glucosamine 1-phosphate => N-Acetyl-alpha-D-glucosamine 1-phosphate. Acetyl-CoA + alpha-D-Glucosamine 1-phosphate <=> CoA + N-Acetyl-alpha-D-glucosamine 1-phosphate (R05332, EC 2.3.1.157). Catalysed by bifunctional UDP-N-acetylglucosamine pyrophosphorylase / glucosamine-1-phosphate N-acetyltransferase: glmU (FRD00_17340).
(4) N-Acetyl-alpha-D-glucosamine 1-phosphate => UDP-N-acetyl-alpha-D-glucosamine. UTP + N-Acetyl-alpha-D-glucosamine 1-phosphate <=> Diphosphate + UDP-N-acetyl-alpha-D-glucosamine (R00416, EC 2.7.7.23). Catalysed by bifunctional UDP-N-acetylglucosamine pyrophosphorylase / glucosamine-1-phosphate N-acetyltransferase: glmU.
(5) UDP-N-acetyl-alpha-D-glucosamine => UDP-N-acetyl-3-(1-carboxyvinyl)-D-glucosamine. Phosphoenolpyruvate + UDP-N-acetyl-alpha-D-glucosamine <=> UDP-N-acetyl-3-(1-carboxyvinyl)-D-glucosamine + Orthophosphate (R00660, EC 2.5.1.7). Catalysed by UDP-N-acetylglucosamine 1-carboxyvinyltransferase: murA (FRD00_21835).
(6) UDP-N-acetyl-3-(1-carboxyvinyl)-D-glucosamine => UDP-N-acetylmuramate. UDP-N-acetylmuramate + NAD+ <=> UDP-N-acetyl-3-(1-carboxyvinyl)-D-glucosamine + NADH + H+ (R03191, EC 1.3.1.98). Catalysed by UDP-N-acetylmuramate dehydrogenase: murB (FRD00_29695). Alternatively: UDP-N-acetylmuramate + NADP+ <=> UDP-N-acetyl-3-(1-carboxyvinyl)-D-glucosamine + NADPH + H+ (R03192, EC 1.3.1.98). Catalysed by UDP-N-acetylmuramate dehydrogenase: murB.

Reaction sequence 2:
(1) D-Glucose 1-phosphate => dTDP-glucose. dTTP + D-Glucose 1-phosphate <=> Diphosphate + dTDP-glucose (R02328, EC 2.7.7.24). Catalysed by glucose-1-phosphate thymidylyltransferase: rfbA (FRD00_13310).
(2) dTDP-glucose => dTDP-4-oxo-6-deoxy-D-glucose. dTDP-glucose <=> dTDP-4-oxo-6-deoxy-D-glucose + H2O (R06513, EC 4.2.1.46). Catalysed by dTDP-glucose 4,6-dehydratase: rfbB (FRD00_13305).
(3) dTDP-4-oxo-6-deoxy-D-glucose <=> dTDP-4-dehydro-beta-L-rhamnose (R06514, EC 5.1.3.13). Catalysed by dTDP-4-dehydrorhamnose 3,5-epimerase: rfbC (FRD00_13300).
(4) dTDP-4-dehydro-beta-L-rhamnose => dTDP-L-rhamnose. dTDP-L-rhamnose + NADP+ <=> dTDP-4-dehydro-beta-L-rhamnose + NADPH + H+ (R02777, EC 1.1.1.133). Catalysed by dTDP-4-dehydrorhamnose reductase: rfbD (FRD00_13285).

Reaction sequence 3:
(1) alpha-D-Glucose => alpha-D-Glucose 6-phosphate. ATP + alpha-D-Glucose <=> ADP + alpha-D-Glucose 6-phosphate (R01786, EC 2.7.1.2). Catalysed by glucokinase: FRD00_15035.
(2) alpha-D-Glucose 6-phosphate => D-Glucose 1-phosphate. D-Glucose 1-phosphate <=> alpha-D-Glucose 6-phosphate (R00959, EC 5.4.2.2). Catalysed by phosphomannomutase / phosphoglucomutase: FRD00_18935.
(3) D-Glucose 1-phosphate => UDP-glucose. UTP + D-Glucose 1-phosphate <=> Diphosphate + UDP-glucose (R00289, EC 2.7.7.9). Catalysed by UTP--glucose-1-phosphate uridylyltransferase: galU (FRD00_03735), FRD00_03825.

Reaction sequence 4:
(1) D-Fructose 6-phosphate <=> D-Mannose 6-phosphate. D-Mannose 6-phosphate <=> D-Fructose 6-phosphate (R00772, EC 5.3.1.8). Catalysed by mannose-6-phosphate isomerase: FRD00_24290.
(2) D-Mannose 6-phosphate <=> D-Mannose 1-phosphate (R01818, EC 5.4.2.8). Catalysed by phosphomannomutase / phosphoglucomutase: FRD00_18935.
(3) D-Mannose 1-phosphate => GDP-mannose. GTP + D-Mannose 1-phosphate <=> Diphosphate + GDP-mannose (R00885, EC 2.7.7.13). Catalysed by mannose-1-phosphate guanylyltransferase: FRD00_00250; mannose-1-phosphate guanylyltransferase: FRD00_00365.

Reaction sequence 5:
(1) GDP-mannose => GDP-4-dehydro-6-deoxy-D-mannose. GDP-mannose <=> GDP-4-dehydro-6-deoxy-D-mannose + H2O (R00888, EC 4.2.1.47). Catalysed by GDPmannose 4,6-dehydratase: gmd (FRD00_13350).
(2) GDP-4-dehydro-6-deoxy-D-mannose => GDP-L-fucose. GDP-L-fucose + NADP+ <=> GDP-4-dehydro-6-deoxy-D-mannose + NADPH + H+ (R05692, EC 1.1.1.271). Catalysed by GDP-L-fucose synthase: FRD00_13345.

Reaction sequence 6:
(1) UDP-N-acetyl-alpha-D-glucosamine <=> UDP-N-acetyl-D-mannosamine (R00420, EC 5.1.3.14). Catalysed by UDP-N-acetylglucosamine 2-epimerase (non-hydrolysing): FRD00_13335.
(2) UDP-N-acetyl-D-mannosamine => UDP-N-acetyl-D-mannosaminouronate. UDP-N-acetyl-D-mannosamine + 2 NAD+ + H2O <=> UDP-N-acetyl-D-mannosaminouronate + 2 NADH + 2 H+ (R03317, EC 1.1.1.336). Catalysed by UDP-N-acetyl-D-mannosaminuronic acid dehydrogenase: FRD00_13330.

Reaction sequence 7 (genes listed for only part of it):
(1) UDP-N-acetyl-alpha-D-glucosamine => UDP-N-acetyl-2-amino-2-deoxy-D-glucuronate. UDP-N-acetyl-alpha-D-glucosamine + 2 NAD+ + H2O <=> UDP-N-acetyl-2-amino-2-deoxy-D-glucuronate + 2 NADH + 2 H+ (R00421, EC 1.1.1.136). Catalysed by UDP-N-acetyl-D-glucosamine dehydrogenase: FRD00_13325, FRD00_13365.
(2) UDP-N-acetyl-2-amino-2-deoxy-D-glucuronate <=> UDP-N-acetyl-D-galactosaminuronic acid (R08706, EC 5.1.3.45). Catalysed by UDP-N-acetylglucosamine/UDP-N-acetyl-alpha-D-glucosaminouronate 4-epimerase: FRD00_15575.
(3) From the substrate of step 1: UDP-N-acetyl-alpha-D-glucosamine <=> UDP-N-acetyl-D-galactosamine (R00418, EC 5.1.3.7). Catalysed by UDP-N-acetylglucosamine/UDP-N-acetyl-alpha-D-glucosaminouronate 4-epimerase: FRD00_15575.
(4) UDP-N-acetyl-D-galactosamine => UDP-N-acetyl-D-galactosaminuronic acid. Reaction R06894. No gene is listed for this step.

Reaction sequence 8 (genes listed for only part of it):
(1) UDP-N-acetyl-alpha-D-glucosamine => UDP-N-acetyl-2-amino-2-deoxy-D-glucuronate. Reaction R00421 (FRD00_13325, FRD00_13365), as in step 1 of reaction sequence 7.
(2) UDP-N-acetyl-2-amino-2-deoxy-D-glucuronate => UDP-2-acetamido-2-deoxy-alpha-D-ribo-hex-3-uluronate. UDP-N-acetyl-2-amino-2-deoxy-D-glucuronate + NAD+ <=> UDP-2-acetamido-2-deoxy-alpha-D-ribo-hex-3-uluronate + NADH + H+ (R10140, EC 1.1.1.335). Catalysed by UDP-N-acetyl-2-amino-2-deoxyglucuronate dehydrogenase: FRD00_13475.
(3) UDP-2-acetamido-2-deoxy-alpha-D-ribo-hex-3-uluronate => UDP-2-acetamido-3-amino-2,3-dideoxy-alpha-D-glucuronate. Reaction R10141. No gene is listed for this step.
(4) UDP-2-acetamido-3-amino-2,3-dideoxy-alpha-D-glucuronate => UDP-2,3-diacetamido-2,3-dideoxy-alpha-D-glucuronate. Acetyl-CoA + UDP-2-acetamido-3-amino-2,3-dideoxy-alpha-D-glucuronate <=> CoA + UDP-2,3-diacetamido-2,3-dideoxy-alpha-D-glucuronate (R10100, EC 2.3.1.201). Catalysed by UDP-2-acetamido-3-amino-2,3-dideoxy-glucuronate N-acetyltransferase: FRD00_13470.
(5) UDP-2,3-diacetamido-2,3-dideoxy-alpha-D-glucuronate => UDP-2,3-diacetamido-2,3-dideoxy-alpha-D-mannuronate. Reaction R09600. No gene is listed for this step.

Reaction sequence 9 (genes listed for only part of it):
(1) UDP-glucose => UDP-glucuronate. UDP-glucose + H2O + 2 NAD+ <=> UDP-glucuronate + 2 NADH + 2 H+ (R00286, EC 1.1.1.22). Catalysed by UDPglucose 6-dehydrogenase: FRD00_18905.
(2) UDP-glucuronate => UDP-D-xylose. UDP-glucuronate <=> UDP-D-xylose + CO2 (R01384, EC 4.1.1.35). Catalysed by UDP-glucuronate decarboxylase: FRD00_19565.
(3) UDP-D-xylose <=> UDP-L-arabinose. Reaction R01473. No gene is listed for this step.

Further reactions:
  CDP-3,6-dideoxy-D-glucose <=> CDP-3,6-dideoxy-D-mannose (R04266, EC 5.1.3.10). Catalysed by CDP-paratose 2-epimerase: FRD00_19535.
  N-Acetylmuramate => N-Acetylmuramic acid alpha-1-phosphate. N-Acetylmuramate + ATP <=> N-Acetylmuramic acid alpha-1-phosphate + ADP (R11024, EC 2.7.1.221). Catalysed by N-acetylmuramate 1-kinase: FRD00_09300.
  alpha-D-Galactose 1-phosphate => UDP-alpha-D-galactose. UDP-glucose + alpha-D-Galactose 1-phosphate <=> D-Glucose 1-phosphate + UDP-alpha-D-galactose (R00955, EC 2.7.7.12). Catalysed by UDPglucose--hexose-1-phosphate uridylyltransferase: galT (FRD00_02935).
  UDP-glucose <=> UDP-alpha-D-galactose (R00291, EC 5.1.3.2). Catalysed by UDP-glucose 4-epimerase: FRD00_00165, FRD00_18070, galE (FRD00_28640).
  D-Glucose 1-phosphate => ADP-glucose. ATP + D-Glucose 1-phosphate <=> Diphosphate + ADP-glucose (R00948, EC 2.7.7.27). Catalysed by glucose-1-phosphate adenylyltransferase: glgC (FRD00_04950).
  dTDP-6-deoxy-beta-L-talose <=> dTDP-L-rhamnose (R10279, EC 5.1.3.25). Catalysed by dTDP-L-rhamnose 4-epimerase: FRD00_19530.
  alpha-D-Glucose 6-phosphate <=> D-Fructose 6-phosphate (R13199, EC 5.3.1.9). Catalysed by glucose-6-phosphate isomerase: FRD00_28280.
  N-Acetyl-D-glucosamine => N-Acetyl-alpha-D-glucosamine 1-phosphate. N-Acetyl-D-glucosamine + ATP <=> N-Acetyl-alpha-D-glucosamine 1-phosphate + ADP (R08968, EC 2.7.1.162, 2.7.1.-). Catalysed by N-acetylmuramate 1-kinase: FRD00_09300.
  D-Fructose => D-Fructose 6-phosphate. ATP + D-Fructose <=> ADP + D-Fructose 6-phosphate (R00760, EC 2.7.1.4). Catalysed by fructokinase: FRD00_20060.

This pathway is Biosynthesis of nucleotide sugars - Persicimonas caeni.
KEGG pathway pcay01250
Class: Pathway map

Modules complete in this genome:
  UDP-Glc biosynthesis, Glc => UDP-Glc (M00549)
  dTDP-L-Rha biosynthesis, Glc-1P => dTDP-L-Rha (M00793)
  UDP-GlcNAc biosynthesis, prokaryotes, Fru-6P => UDP-GlcNAc (M00909)
  UDP-MurNAc biosynthesis, Fru-6P => UDP-MurNAc (M00995)
  GDP-L-Fuc biosynthesis, GDP-Man => GDP-L-Fuc (M01016)
  UDP-ManNAcA biosynthesis, UDP-GlcNAc => UDP-ManNAcA (M01014)
  GDP-Man biosynthesis, Fru-6P => GDP-Man (M01000)
